bin1 (pavan-kumar-s/community_modelling): L-isoleucine biosynthesis V
Organism: an organism or community that the file does not name
6 reactions and 3 genes.

1. Acetate:CoA ligase (AMP-forming), EC 6.2.1.1
   ATP + CoA + Acetate => PPi + H+ + AMP + Acetyl-CoA  (cytosol)
   Genes: NODE_7_82028_80073

2. ATP:acetate adenylyltransferase, EC 6.2.1.1
   ATP + Acetate => PPi + Acetyl adenylate  (cytosol)
   Genes: NODE_7_82028_80073

3. acetyl adenylate:CoA acetyltransferase, EC 6.2.1.1
   CoA + Acetyl adenylate => H+ + AMP + Acetyl-CoA  (cytosol)
   Genes: NODE_7_82028_80073

4. L-Leucine:2-oxoglutarate aminotransferase, EC 2.6.1.42
   2-Oxoglutarate + L-Leucine <=> L-Glutamate + 4MOP  (cytosol)
   Genes: NODE_2_486293_485130 or NODE_32_5640_6524

5. L-Valine:2-oxoglutarate aminotransferase, EC 2.6.1.42
   2-Oxoglutarate + L-Valine <=> L-Glutamate + 3-Methyl-2-oxobutanoate  (cytosol)
   Genes: NODE_2_486293_485130 or NODE_32_5640_6524

6. L-Isoleucine:2-oxoglutarate aminotransferase, EC 2.6.1.42
   2-Oxoglutarate + L-Isoleucine <=> L-Glutamate + 3MOP  (cytosol)
   Genes: NODE_2_486293_485130 or NODE_32_5640_6524

Genes: NODE_7_82028_80073, NODE_2_486293_485130, NODE_32_5640_6524